Phosphatidylcholine Biosynthesis PC(20:3(8Z,11Z,14Z)/18:3(6Z,9Z,12Z)) (PW132755)

Organism: Mus musculus
Category: Metabolic
Propagated by homology from PW015559

Description:
Phosphatidylcholines (PC) are a class of phospholipids that incorporate a phosphocholine headgroup into a diacylglycerol backbone. They are the most abundant phospholipid in eukaryotic cell membranes and has both structural and signalling roles. In eukaryotes, there exist two phosphatidylcholine biosynthesis pathways: the Kennedy pathway and the methylation pathway. The Kennedy pathway begins with the direct phosphorylation of free choline into phosphocholine followed by conversion into CDP-choline and subsequently phosphatidylcholine. It is the major synthesis route in animals. The methylation pathway involves the 3 successive methylations of phosphatidylethanolamine to form phosphatidylcholine. The first reaction of the Kennedy pathway involves the cytosol-localized enzyme choline/ethanolamine kinase catalyzing the conversion of choline into phosphocholine. Second, choline-phosphate cytidylyltransferase, localized to the endoplasmic reticulum membrane, catalyzes the conversion of phosphocholine to CDP-choline. Last, choline/ethanolaminephosphotransferase catalyzes phosphatidylcholine biosynthesis from CDP-choline. It requires either magnesium or manganese ions as cofactors. A parallel Kennedy pathway forms phosphatidylethanolamine from ethanolamine - the only difference being a different enzyme, ethanolamine-phosphate cytidylyltransferase, catalyzing the second step. Phosphatidylethanolamine is also synthesized from phosphatidylserine in the mitochondrial membrane by phosphatidylserine decarboxylase. Phosphatidylethanolamine funnels into the methylation pathway in which phosphatidylethanolamine N-methyltransferase (PEMT) then catalyzes three sequential N-methylation steps to convert phosphatidylethanolamine to phosphatidylcholine. PEMT uses S-adenosyl-L-methionine as a methyl donor.

Reactions among these elements:
1. Ethanolamine + Adenosine triphosphate => O-Phosphoethanolamine + Adenosine diphosphate + Hydrogen Ion; catalyst: Choline/ethanolamine kinase (Chka)
2. Cytidine triphosphate + O-Phosphoethanolamine => Pyrophosphate + CDP-ethanolamine; catalyst: Ethanolamine-phosphate cytidylyltransferase (Pcyt2)
3. CDP-ethanolamine + DG(20:3(8Z,11Z,14Z)/18:3(6Z,9Z,12Z)/0:0) => Cytidine monophosphate + PE(20:3(8Z,11Z,14Z)/18:3(6Z,9Z,12Z)); catalyst: Choline/ethanolaminephosphotransferase
4. S-Adenosylmethionine + PE(20:3(8Z,11Z,14Z)/18:3(6Z,9Z,12Z)) => S-Adenosylhomocysteine + PE-NMe(20:3(8Z,11Z,14Z)/18:3(6Z,9Z,12Z)); catalyst: Phosphatidylethanolamine N-methyltransferase
5. PE-NMe(20:3(8Z,11Z,14Z)/18:3(6Z,9Z,12Z)) + S-Adenosylmethionine => PE-NMe2(20:3(8Z,11Z,14Z)/18:3(6Z,9Z,12Z)) + S-Adenosylhomocysteine; catalyst: Phosphatidylethanolamine N-methyltransferase
6. S-Adenosylmethionine + PE-NMe2(20:3(8Z,11Z,14Z)/18:3(6Z,9Z,12Z)) => S-Adenosylhomocysteine + PC(20:3(8Z,11Z,14Z)/18:3(6Z,9Z,12Z)); catalyst: Phosphatidylethanolamine N-methyltransferase
7. Choline + Adenosine triphosphate => Phosphorylcholine + Adenosine diphosphate; catalyst: Choline/ethanolamine kinase (Chka)
8. Phosphorylcholine + Cytidine triphosphate + Hydrogen Ion => CDP-Choline + Pyrophosphate; catalyst: Choline-phosphate cytidylyltransferase (Pcyt1a)
9. CDP-Choline + DG(20:3(8Z,11Z,14Z)/18:3(6Z,9Z,12Z)/0:0) => Cytidine monophosphate + Hydrogen Ion + PC(20:3(8Z,11Z,14Z)/18:3(6Z,9Z,12Z)); catalyst: Choline/ethanolaminephosphotransferase
10. PS(20:3(8Z,11Z,14Z)/18:3(6Z,9Z,12Z)) => PE(20:3(8Z,11Z,14Z)/18:3(6Z,9Z,12Z)) + Carbon dioxide; catalyst: Phosphatidylserine decarboxylase

Proteins:
Ethanolamine-phosphate cytidylyltransferase (Pcyt2, Q922E4); Phosphatidylethanolamine N-methyltransferase (Pemt, Q61907); Phosphatidylethanolamine N-methyltransferase (Pemt, Q8R0I1); Choline-phosphate cytidylyltransferase; Choline/ethanolamine kinase; Choline/EthanolaminePhosphoTransferase

Genes in the diagram:
Chka, Cept1

Metabolites:
Adenosine diphosphate; Adenosine triphosphate; Carbon dioxide; CDP-Choline; CDP-ethanolamine; Choline; Cytidine monophosphate; Cytidine triphosphate; DG(20:3(8Z,11Z,14Z)/18:3(6Z,9Z,12Z)/0:0); Ethanolamine; Hydrogen Ion; O-Phosphoethanolamine; PC(20:3(8Z,11Z,14Z)/18:3(6Z,9Z,12Z)); PE(20:3(8Z,11Z,14Z)/18:3(6Z,9Z,12Z)); PE-NMe(20:3(8Z,11Z,14Z)/18:3(6Z,9Z,12Z)); PE-NMe2(20:3(8Z,11Z,14Z)/18:3(6Z,9Z,12Z)); Phosphorylcholine; PS(20:3(8Z,11Z,14Z)/18:3(6Z,9Z,12Z)); Pyrophosphate; S-Adenosylhomocysteine; S-Adenosylmethionine